2-acylglycerol O-acyltransferase 3 (gene MOGAT3, UniProt Q86VF5, HMDBP07284, locus 7q22.1); also called Acyl-CoA:monoacylglycerol acyltransferase 3, Diacylglycerol O-acyltransferase candidate 7, Diacylglycerol acyltransferase 2-like protein 7, MGAT3, Monoacylglycerol O-acyltransferase 3, hDC7 (part 11 of 29)

Organism: Homo sapiens

Associated metabolites:
TG(24:0/18:1(9Z)/16:1(9Z)); TG(24:0/18:1(9Z)/18:1(11Z)); TG(24:0/18:1(9Z)/18:1(9Z)); TG(24:0/18:1(9Z)/20:1(11Z)); TG(24:0/18:1(9Z)/20:3(5Z,8Z,11Z)); TG(24:0/18:1(9Z)/22:1(13Z)); TG(24:0/18:1(9Z)/24:1(15Z)); TG(24:0/18:1(9Z)/18:2(9Z,12Z)); TG(24:0/18:1(9Z)/18:3(6Z,9Z,12Z)); TG(24:0/18:1(9Z)/20:2n6); TG(24:0/18:1(9Z)/20:3n6); TG(24:0/18:1(9Z)/20:4(5Z,8Z,11Z,14Z)); TG(24:0/18:1(9Z)/22:2(13Z,16Z)); TG(24:0/18:1(9Z)/22:4(7Z,10Z,13Z,16Z)); TG(24:0/18:1(9Z)/22:5(4Z,7Z,10Z,13Z,16Z)); TG(24:0/18:1(9Z)/18:3(9Z,12Z,15Z)); TG(24:0/18:1(9Z)/18:4(6Z,9Z,12Z,15Z)); TG(24:0/18:1(9Z)/20:4(8Z,11Z,14Z,17Z)); TG(24:0/18:1(9Z)/20:5(5Z,8Z,11Z,14Z,17Z)); TG(24:0/18:1(9Z)/22:5(7Z,10Z,13Z,16Z,19Z)); TG(24:0/18:1(9Z)/22:6(4Z,7Z,10Z,13Z,16Z,19Z)); TG(24:0/18:1(9Z)/O-18:0); TG(24:0/20:1(11Z)/24:0); TG(24:0/20:1(11Z)/14:1(9Z)); TG(24:0/20:1(11Z)/16:1(9Z)); TG(24:0/20:1(11Z)/18:1(11Z)); TG(24:0/20:1(11Z)/18:1(9Z)); TG(24:0/20:1(11Z)/20:1(11Z)); TG(24:0/20:1(11Z)/20:3(5Z,8Z,11Z)); TG(24:0/20:1(11Z)/22:1(13Z)); TG(24:0/20:1(11Z)/24:1(15Z)); TG(24:0/20:1(11Z)/18:2(9Z,12Z)); TG(24:0/20:1(11Z)/18:3(6Z,9Z,12Z)); TG(24:0/20:1(11Z)/20:2n6); TG(24:0/20:1(11Z)/20:3n6); TG(24:0/20:1(11Z)/20:4(5Z,8Z,11Z,14Z)); TG(24:0/20:1(11Z)/22:2(13Z,16Z)); TG(24:0/20:1(11Z)/22:4(7Z,10Z,13Z,16Z)); TG(24:0/20:1(11Z)/22:5(4Z,7Z,10Z,13Z,16Z)); TG(24:0/20:1(11Z)/18:3(9Z,12Z,15Z)); TG(24:0/20:1(11Z)/18:4(6Z,9Z,12Z,15Z)); TG(24:0/20:1(11Z)/20:4(8Z,11Z,14Z,17Z)); TG(24:0/20:1(11Z)/20:5(5Z,8Z,11Z,14Z,17Z)); TG(24:0/20:1(11Z)/22:5(7Z,10Z,13Z,16Z,19Z)); TG(24:0/20:1(11Z)/22:6(4Z,7Z,10Z,13Z,16Z,19Z)); TG(24:0/20:1(11Z)/O-18:0); TG(24:0/20:3(5Z,8Z,11Z)/24:0); TG(24:0/20:3(5Z,8Z,11Z)/14:1(9Z)); TG(24:0/20:3(5Z,8Z,11Z)/16:1(9Z)); TG(24:0/20:3(5Z,8Z,11Z)/18:1(11Z)); TG(24:0/20:3(5Z,8Z,11Z)/18:1(9Z)); TG(24:0/20:3(5Z,8Z,11Z)/20:1(11Z)); TG(24:0/20:3(5Z,8Z,11Z)/20:3(5Z,8Z,11Z)); TG(24:0/20:3(5Z,8Z,11Z)/22:1(13Z)); TG(24:0/20:3(5Z,8Z,11Z)/24:1(15Z)); TG(24:0/20:3(5Z,8Z,11Z)/18:2(9Z,12Z)); TG(24:0/20:3(5Z,8Z,11Z)/18:3(6Z,9Z,12Z)); TG(24:0/20:3(5Z,8Z,11Z)/20:2n6); TG(24:0/20:3(5Z,8Z,11Z)/20:3n6); TG(24:0/20:3(5Z,8Z,11Z)/20:4(5Z,8Z,11Z,14Z)); TG(24:0/20:3(5Z,8Z,11Z)/22:2(13Z,16Z)); TG(24:0/20:3(5Z,8Z,11Z)/22:4(7Z,10Z,13Z,16Z)); TG(24:0/20:3(5Z,8Z,11Z)/22:5(4Z,7Z,10Z,13Z,16Z)); TG(24:0/20:3(5Z,8Z,11Z)/18:3(9Z,12Z,15Z)); TG(24:0/20:3(5Z,8Z,11Z)/18:4(6Z,9Z,12Z,15Z)); TG(24:0/20:3(5Z,8Z,11Z)/20:4(8Z,11Z,14Z,17Z)); TG(24:0/20:3(5Z,8Z,11Z)/20:5(5Z,8Z,11Z,14Z,17Z)); TG(24:0/20:3(5Z,8Z,11Z)/22:5(7Z,10Z,13Z,16Z,19Z)); TG(24:0/20:3(5Z,8Z,11Z)/22:6(4Z,7Z,10Z,13Z,16Z,19Z)); TG(24:0/20:3(5Z,8Z,11Z)/O-18:0); TG(24:0/22:1(13Z)/24:0); TG(24:0/22:1(13Z)/14:1(9Z)); TG(24:0/22:1(13Z)/16:1(9Z)); TG(24:0/22:1(13Z)/18:1(11Z)); TG(24:0/22:1(13Z)/18:1(9Z)); TG(24:0/22:1(13Z)/20:1(11Z)); TG(24:0/22:1(13Z)/20:3(5Z,8Z,11Z)); TG(24:0/22:1(13Z)/22:1(13Z)); TG(24:0/22:1(13Z)/24:1(15Z)); TG(24:0/22:1(13Z)/18:2(9Z,12Z)); TG(24:0/22:1(13Z)/18:3(6Z,9Z,12Z)); TG(24:0/22:1(13Z)/20:2n6); TG(24:0/22:1(13Z)/20:3n6); TG(24:0/22:1(13Z)/20:4(5Z,8Z,11Z,14Z)); TG(24:0/22:1(13Z)/22:2(13Z,16Z)); TG(24:0/22:1(13Z)/22:4(7Z,10Z,13Z,16Z)); TG(24:0/22:1(13Z)/22:5(4Z,7Z,10Z,13Z,16Z)); TG(24:0/22:1(13Z)/18:3(9Z,12Z,15Z)); TG(24:0/22:1(13Z)/18:4(6Z,9Z,12Z,15Z)); TG(24:0/22:1(13Z)/20:4(8Z,11Z,14Z,17Z)); TG(24:0/22:1(13Z)/20:5(5Z,8Z,11Z,14Z,17Z)); TG(24:0/22:1(13Z)/22:5(7Z,10Z,13Z,16Z,19Z)); TG(24:0/22:1(13Z)/22:6(4Z,7Z,10Z,13Z,16Z,19Z)); TG(24:0/22:1(13Z)/O-18:0); TG(24:0/24:1(15Z)/24:0); TG(24:0/24:1(15Z)/14:1(9Z)); TG(24:0/24:1(15Z)/16:1(9Z)); TG(24:0/24:1(15Z)/18:1(11Z)); TG(24:0/24:1(15Z)/18:1(9Z)); TG(24:0/24:1(15Z)/20:1(11Z)); TG(24:0/24:1(15Z)/20:3(5Z,8Z,11Z)); TG(24:0/24:1(15Z)/22:1(13Z)); TG(24:0/24:1(15Z)/24:1(15Z)); TG(24:0/24:1(15Z)/18:2(9Z,12Z)); TG(24:0/24:1(15Z)/18:3(6Z,9Z,12Z)); TG(24:0/24:1(15Z)/20:2n6); TG(24:0/24:1(15Z)/20:3n6); TG(24:0/24:1(15Z)/20:4(5Z,8Z,11Z,14Z)); TG(24:0/24:1(15Z)/22:2(13Z,16Z)); TG(24:0/24:1(15Z)/22:4(7Z,10Z,13Z,16Z)); TG(24:0/24:1(15Z)/22:5(4Z,7Z,10Z,13Z,16Z)); TG(24:0/24:1(15Z)/18:3(9Z,12Z,15Z)); TG(24:0/24:1(15Z)/18:4(6Z,9Z,12Z,15Z)); TG(24:0/24:1(15Z)/20:4(8Z,11Z,14Z,17Z)); TG(24:0/24:1(15Z)/20:5(5Z,8Z,11Z,14Z,17Z)); TG(24:0/24:1(15Z)/22:5(7Z,10Z,13Z,16Z,19Z)); TG(24:0/24:1(15Z)/22:6(4Z,7Z,10Z,13Z,16Z,19Z)); TG(24:0/24:1(15Z)/O-18:0); TG(24:0/18:2(9Z,12Z)/24:0); TG(24:0/18:2(9Z,12Z)/14:1(9Z)); TG(24:0/18:2(9Z,12Z)/16:1(9Z)); TG(24:0/18:2(9Z,12Z)/18:1(11Z)); TG(24:0/18:2(9Z,12Z)/18:1(9Z)); TG(24:0/18:2(9Z,12Z)/20:1(11Z)); TG(24:0/18:2(9Z,12Z)/20:3(5Z,8Z,11Z)); TG(24:0/18:2(9Z,12Z)/22:1(13Z)); TG(24:0/18:2(9Z,12Z)/24:1(15Z)); TG(24:0/18:2(9Z,12Z)/18:2(9Z,12Z)); TG(24:0/18:2(9Z,12Z)/18:3(6Z,9Z,12Z)); TG(24:0/18:2(9Z,12Z)/20:2n6); TG(24:0/18:2(9Z,12Z)/20:3n6); TG(24:0/18:2(9Z,12Z)/20:4(5Z,8Z,11Z,14Z)); TG(24:0/18:2(9Z,12Z)/22:2(13Z,16Z)); TG(24:0/18:2(9Z,12Z)/22:4(7Z,10Z,13Z,16Z)); TG(24:0/18:2(9Z,12Z)/22:5(4Z,7Z,10Z,13Z,16Z)); TG(24:0/18:2(9Z,12Z)/18:3(9Z,12Z,15Z)); TG(24:0/18:2(9Z,12Z)/18:4(6Z,9Z,12Z,15Z)); TG(24:0/18:2(9Z,12Z)/20:4(8Z,11Z,14Z,17Z)); TG(24:0/18:2(9Z,12Z)/20:5(5Z,8Z,11Z,14Z,17Z)); TG(24:0/18:2(9Z,12Z)/22:5(7Z,10Z,13Z,16Z,19Z)); TG(24:0/18:2(9Z,12Z)/22:6(4Z,7Z,10Z,13Z,16Z,19Z)); TG(24:0/18:2(9Z,12Z)/O-18:0); TG(24:0/18:3(6Z,9Z,12Z)/24:0); TG(24:0/18:3(6Z,9Z,12Z)/14:1(9Z)); TG(24:0/18:3(6Z,9Z,12Z)/16:1(9Z)); TG(24:0/18:3(6Z,9Z,12Z)/18:1(11Z)); TG(24:0/18:3(6Z,9Z,12Z)/18:1(9Z)); TG(24:0/18:3(6Z,9Z,12Z)/20:1(11Z)); TG(24:0/18:3(6Z,9Z,12Z)/20:3(5Z,8Z,11Z)); TG(24:0/18:3(6Z,9Z,12Z)/22:1(13Z)); TG(24:0/18:3(6Z,9Z,12Z)/24:1(15Z)); TG(24:0/18:3(6Z,9Z,12Z)/18:2(9Z,12Z)); TG(24:0/18:3(6Z,9Z,12Z)/18:3(6Z,9Z,12Z)); TG(24:0/18:3(6Z,9Z,12Z)/20:2n6); TG(24:0/18:3(6Z,9Z,12Z)/20:3n6); TG(24:0/18:3(6Z,9Z,12Z)/20:4(5Z,8Z,11Z,14Z)); TG(24:0/18:3(6Z,9Z,12Z)/22:2(13Z,16Z)); TG(24:0/18:3(6Z,9Z,12Z)/22:4(7Z,10Z,13Z,16Z)); TG(24:0/18:3(6Z,9Z,12Z)/22:5(4Z,7Z,10Z,13Z,16Z)); TG(24:0/18:3(6Z,9Z,12Z)/18:3(9Z,12Z,15Z)); TG(24:0/18:3(6Z,9Z,12Z)/18:4(6Z,9Z,12Z,15Z)); TG(24:0/18:3(6Z,9Z,12Z)/20:4(8Z,11Z,14Z,17Z)); TG(24:0/18:3(6Z,9Z,12Z)/20:5(5Z,8Z,11Z,14Z,17Z)); TG(24:0/18:3(6Z,9Z,12Z)/22:5(7Z,10Z,13Z,16Z,19Z)); TG(24:0/18:3(6Z,9Z,12Z)/22:6(4Z,7Z,10Z,13Z,16Z,19Z)); TG(24:0/18:3(6Z,9Z,12Z)/O-18:0); TG(24:0/20:2n6/24:0); TG(24:0/20:2n6/14:1(9Z)); TG(24:0/20:2n6/16:1(9Z)); TG(24:0/20:2n6/18:1(11Z)); TG(24:0/20:2n6/18:1(9Z)); TG(24:0/20:2n6/20:1(11Z)); TG(24:0/20:2n6/20:3(5Z,8Z,11Z)); TG(24:0/20:2n6/22:1(13Z)); TG(24:0/20:2n6/24:1(15Z)); TG(24:0/20:2n6/18:2(9Z,12Z)); TG(24:0/20:2n6/18:3(6Z,9Z,12Z)); TG(24:0/20:2n6/20:2n6); TG(24:0/20:2n6/20:3n6); TG(24:0/20:2n6/20:4(5Z,8Z,11Z,14Z)); TG(24:0/20:2n6/22:2(13Z,16Z)); TG(24:0/20:2n6/22:4(7Z,10Z,13Z,16Z)); TG(24:0/20:2n6/22:5(4Z,7Z,10Z,13Z,16Z)); TG(24:0/20:2n6/18:3(9Z,12Z,15Z)); TG(24:0/20:2n6/18:4(6Z,9Z,12Z,15Z)); TG(24:0/20:2n6/20:4(8Z,11Z,14Z,17Z)); TG(24:0/20:2n6/20:5(5Z,8Z,11Z,14Z,17Z)); TG(24:0/20:2n6/22:5(7Z,10Z,13Z,16Z,19Z)); TG(24:0/20:2n6/22:6(4Z,7Z,10Z,13Z,16Z,19Z)); TG(24:0/20:2n6/O-18:0); TG(24:0/20:3n6/24:0); TG(24:0/20:3n6/14:1(9Z)); TG(24:0/20:3n6/16:1(9Z)); TG(24:0/20:3n6/18:1(11Z)); TG(24:0/20:3n6/18:1(9Z)); TG(24:0/20:3n6/20:1(11Z)); TG(24:0/20:3n6/20:3(5Z,8Z,11Z)); TG(24:0/20:3n6/22:1(13Z)); TG(24:0/20:3n6/24:1(15Z)); TG(24:0/20:3n6/18:2(9Z,12Z)); TG(24:0/20:3n6/18:3(6Z,9Z,12Z)); TG(24:0/20:3n6/20:2n6); TG(24:0/20:3n6/20:3n6); TG(24:0/20:3n6/20:4(5Z,8Z,11Z,14Z)); TG(24:0/20:3n6/22:2(13Z,16Z)); TG(24:0/20:3n6/22:4(7Z,10Z,13Z,16Z)); TG(24:0/20:3n6/22:5(4Z,7Z,10Z,13Z,16Z)); TG(24:0/20:3n6/18:3(9Z,12Z,15Z)); TG(24:0/20:3n6/18:4(6Z,9Z,12Z,15Z)); TG(24:0/20:3n6/20:4(8Z,11Z,14Z,17Z)); TG(24:0/20:3n6/20:5(5Z,8Z,11Z,14Z,17Z)); TG(24:0/20:3n6/22:5(7Z,10Z,13Z,16Z,19Z)); TG(24:0/20:3n6/22:6(4Z,7Z,10Z,13Z,16Z,19Z)); TG(24:0/20:3n6/O-18:0); TG(24:0/20:4(5Z,8Z,11Z,14Z)/24:0); TG(24:0/20:4(5Z,8Z,11Z,14Z)/14:1(9Z)); TG(24:0/20:4(5Z,8Z,11Z,14Z)/16:1(9Z)); TG(24:0/20:4(5Z,8Z,11Z,14Z)/18:1(11Z)); TG(24:0/20:4(5Z,8Z,11Z,14Z)/18:1(9Z)); TG(24:0/20:4(5Z,8Z,11Z,14Z)/20:1(11Z)); TG(24:0/20:4(5Z,8Z,11Z,14Z)/20:3(5Z,8Z,11Z)); TG(24:0/20:4(5Z,8Z,11Z,14Z)/22:1(13Z)); TG(24:0/20:4(5Z,8Z,11Z,14Z)/24:1(15Z)); TG(24:0/20:4(5Z,8Z,11Z,14Z)/18:2(9Z,12Z)); TG(24:0/20:4(5Z,8Z,11Z,14Z)/18:3(6Z,9Z,12Z)); TG(24:0/20:4(5Z,8Z,11Z,14Z)/20:2n6); TG(24:0/20:4(5Z,8Z,11Z,14Z)/20:3n6); TG(24:0/20:4(5Z,8Z,11Z,14Z)/20:4(5Z,8Z,11Z,14Z)); TG(24:0/20:4(5Z,8Z,11Z,14Z)/22:2(13Z,16Z)); TG(24:0/20:4(5Z,8Z,11Z,14Z)/22:4(7Z,10Z,13Z,16Z)); TG(24:0/20:4(5Z,8Z,11Z,14Z)/22:5(4Z,7Z,10Z,13Z,16Z)); TG(24:0/20:4(5Z,8Z,11Z,14Z)/18:3(9Z,12Z,15Z)); TG(24:0/20:4(5Z,8Z,11Z,14Z)/18:4(6Z,9Z,12Z,15Z)); TG(24:0/20:4(5Z,8Z,11Z,14Z)/20:4(8Z,11Z,14Z,17Z)); TG(24:0/20:4(5Z,8Z,11Z,14Z)/20:5(5Z,8Z,11Z,14Z,17Z)); TG(24:0/20:4(5Z,8Z,11Z,14Z)/22:5(7Z,10Z,13Z,16Z,19Z)); TG(24:0/20:4(5Z,8Z,11Z,14Z)/22:6(4Z,7Z,10Z,13Z,16Z,19Z)); TG(24:0/20:4(5Z,8Z,11Z,14Z)/O-18:0); TG(24:0/22:2(13Z,16Z)/24:0); TG(24:0/22:2(13Z,16Z)/14:1(9Z)); TG(24:0/22:2(13Z,16Z)/16:1(9Z)); TG(24:0/22:2(13Z,16Z)/18:1(11Z)); TG(24:0/22:2(13Z,16Z)/18:1(9Z)); TG(24:0/22:2(13Z,16Z)/20:1(11Z)); TG(24:0/22:2(13Z,16Z)/20:3(5Z,8Z,11Z)); TG(24:0/22:2(13Z,16Z)/22:1(13Z)); TG(24:0/22:2(13Z,16Z)/24:1(15Z)); TG(24:0/22:2(13Z,16Z)/18:2(9Z,12Z)); TG(24:0/22:2(13Z,16Z)/18:3(6Z,9Z,12Z)); TG(24:0/22:2(13Z,16Z)/20:2n6); TG(24:0/22:2(13Z,16Z)/20:3n6); TG(24:0/22:2(13Z,16Z)/20:4(5Z,8Z,11Z,14Z)); TG(24:0/22:2(13Z,16Z)/22:2(13Z,16Z)); TG(24:0/22:2(13Z,16Z)/22:4(7Z,10Z,13Z,16Z)); TG(24:0/22:2(13Z,16Z)/22:5(4Z,7Z,10Z,13Z,16Z)); TG(24:0/22:2(13Z,16Z)/18:3(9Z,12Z,15Z)); TG(24:0/22:2(13Z,16Z)/18:4(6Z,9Z,12Z,15Z)); TG(24:0/22:2(13Z,16Z)/20:4(8Z,11Z,14Z,17Z)); TG(24:0/22:2(13Z,16Z)/20:5(5Z,8Z,11Z,14Z,17Z)); TG(24:0/22:2(13Z,16Z)/22:5(7Z,10Z,13Z,16Z,19Z)); TG(24:0/22:2(13Z,16Z)/22:6(4Z,7Z,10Z,13Z,16Z,19Z)); TG(24:0/22:2(13Z,16Z)/O-18:0); TG(24:0/22:4(7Z,10Z,13Z,16Z)/24:0); TG(24:0/22:4(7Z,10Z,13Z,16Z)/14:1(9Z)); TG(24:0/22:4(7Z,10Z,13Z,16Z)/16:1(9Z)); TG(24:0/22:4(7Z,10Z,13Z,16Z)/18:1(11Z)); TG(24:0/22:4(7Z,10Z,13Z,16Z)/18:1(9Z)); TG(24:0/22:4(7Z,10Z,13Z,16Z)/20:1(11Z)); TG(24:0/22:4(7Z,10Z,13Z,16Z)/20:3(5Z,8Z,11Z)); TG(24:0/22:4(7Z,10Z,13Z,16Z)/22:1(13Z)); TG(24:0/22:4(7Z,10Z,13Z,16Z)/24:1(15Z)); TG(24:0/22:4(7Z,10Z,13Z,16Z)/18:2(9Z,12Z)); TG(24:0/22:4(7Z,10Z,13Z,16Z)/18:3(6Z,9Z,12Z)); TG(24:0/22:4(7Z,10Z,13Z,16Z)/20:2n6); TG(24:0/22:4(7Z,10Z,13Z,16Z)/20:3n6); TG(24:0/22:4(7Z,10Z,13Z,16Z)/20:4(5Z,8Z,11Z,14Z)); TG(24:0/22:4(7Z,10Z,13Z,16Z)/22:2(13Z,16Z)); TG(24:0/22:4(7Z,10Z,13Z,16Z)/22:4(7Z,10Z,13Z,16Z)); TG(24:0/22:4(7Z,10Z,13Z,16Z)/22:5(4Z,7Z,10Z,13Z,16Z)); TG(24:0/22:4(7Z,10Z,13Z,16Z)/18:3(9Z,12Z,15Z)); TG(24:0/22:4(7Z,10Z,13Z,16Z)/18:4(6Z,9Z,12Z,15Z)); TG(24:0/22:4(7Z,10Z,13Z,16Z)/20:4(8Z,11Z,14Z,17Z)); TG(24:0/22:4(7Z,10Z,13Z,16Z)/20:5(5Z,8Z,11Z,14Z,17Z)); TG(24:0/22:4(7Z,10Z,13Z,16Z)/22:5(7Z,10Z,13Z,16Z,19Z)); TG(24:0/22:4(7Z,10Z,13Z,16Z)/22:6(4Z,7Z,10Z,13Z,16Z,19Z)); TG(24:0/22:4(7Z,10Z,13Z,16Z)/O-18:0); TG(24:0/22:5(4Z,7Z,10Z,13Z,16Z)/24:0); TG(24:0/22:5(4Z,7Z,10Z,13Z,16Z)/14:1(9Z)); TG(24:0/22:5(4Z,7Z,10Z,13Z,16Z)/16:1(9Z)); TG(24:0/22:5(4Z,7Z,10Z,13Z,16Z)/18:1(11Z)); TG(24:0/22:5(4Z,7Z,10Z,13Z,16Z)/18:1(9Z)); TG(24:0/22:5(4Z,7Z,10Z,13Z,16Z)/20:1(11Z)); TG(24:0/22:5(4Z,7Z,10Z,13Z,16Z)/20:3(5Z,8Z,11Z)); TG(24:0/22:5(4Z,7Z,10Z,13Z,16Z)/22:1(13Z)); TG(24:0/22:5(4Z,7Z,10Z,13Z,16Z)/24:1(15Z)); TG(24:0/22:5(4Z,7Z,10Z,13Z,16Z)/18:2(9Z,12Z)); TG(24:0/22:5(4Z,7Z,10Z,13Z,16Z)/18:3(6Z,9Z,12Z)); TG(24:0/22:5(4Z,7Z,10Z,13Z,16Z)/20:2n6); TG(24:0/22:5(4Z,7Z,10Z,13Z,16Z)/20:3n6); TG(24:0/22:5(4Z,7Z,10Z,13Z,16Z)/20:4(5Z,8Z,11Z,14Z)); TG(24:0/22:5(4Z,7Z,10Z,13Z,16Z)/22:2(13Z,16Z)); TG(24:0/22:5(4Z,7Z,10Z,13Z,16Z)/22:4(7Z,10Z,13Z,16Z)); TG(24:0/22:5(4Z,7Z,10Z,13Z,16Z)/22:5(4Z,7Z,10Z,13Z,16Z)); TG(24:0/22:5(4Z,7Z,10Z,13Z,16Z)/18:3(9Z,12Z,15Z)); TG(24:0/22:5(4Z,7Z,10Z,13Z,16Z)/18:4(6Z,9Z,12Z,15Z)); TG(24:0/22:5(4Z,7Z,10Z,13Z,16Z)/20:4(8Z,11Z,14Z,17Z)); TG(24:0/22:5(4Z,7Z,10Z,13Z,16Z)/20:5(5Z,8Z,11Z,14Z,17Z)); TG(24:0/22:5(4Z,7Z,10Z,13Z,16Z)/22:5(7Z,10Z,13Z,16Z,19Z)); TG(24:0/22:5(4Z,7Z,10Z,13Z,16Z)/22:6(4Z,7Z,10Z,13Z,16Z,19Z)); TG(24:0/22:5(4Z,7Z,10Z,13Z,16Z)/O-18:0); TG(24:0/18:3(9Z,12Z,15Z)/24:0); TG(24:0/18:3(9Z,12Z,15Z)/14:1(9Z)); TG(24:0/18:3(9Z,12Z,15Z)/16:1(9Z)); TG(24:0/18:3(9Z,12Z,15Z)/18:1(11Z)); TG(24:0/18:3(9Z,12Z,15Z)/18:1(9Z)); TG(24:0/18:3(9Z,12Z,15Z)/20:1(11Z)); TG(24:0/18:3(9Z,12Z,15Z)/20:3(5Z,8Z,11Z)); TG(24:0/18:3(9Z,12Z,15Z)/22:1(13Z)); TG(24:0/18:3(9Z,12Z,15Z)/24:1(15Z)); TG(24:0/18:3(9Z,12Z,15Z)/18:2(9Z,12Z)); TG(24:0/18:3(9Z,12Z,15Z)/18:3(6Z,9Z,12Z)); TG(24:0/18:3(9Z,12Z,15Z)/20:2n6); TG(24:0/18:3(9Z,12Z,15Z)/20:3n6); TG(24:0/18:3(9Z,12Z,15Z)/20:4(5Z,8Z,11Z,14Z)); TG(24:0/18:3(9Z,12Z,15Z)/22:2(13Z,16Z)); TG(24:0/18:3(9Z,12Z,15Z)/22:4(7Z,10Z,13Z,16Z)); TG(24:0/18:3(9Z,12Z,15Z)/22:5(4Z,7Z,10Z,13Z,16Z)); TG(24:0/18:3(9Z,12Z,15Z)/18:3(9Z,12Z,15Z)); TG(24:0/18:3(9Z,12Z,15Z)/18:4(6Z,9Z,12Z,15Z)); TG(24:0/18:3(9Z,12Z,15Z)/20:4(8Z,11Z,14Z,17Z)); TG(24:0/18:3(9Z,12Z,15Z)/20:5(5Z,8Z,11Z,14Z,17Z)); TG(24:0/18:3(9Z,12Z,15Z)/22:5(7Z,10Z,13Z,16Z,19Z)); TG(24:0/18:3(9Z,12Z,15Z)/22:6(4Z,7Z,10Z,13Z,16Z,19Z)); TG(24:0/18:3(9Z,12Z,15Z)/O-18:0); TG(24:0/18:4(6Z,9Z,12Z,15Z)/24:0); TG(24:0/18:4(6Z,9Z,12Z,15Z)/14:1(9Z)); TG(24:0/18:4(6Z,9Z,12Z,15Z)/16:1(9Z)); TG(24:0/18:4(6Z,9Z,12Z,15Z)/18:1(11Z)); TG(24:0/18:4(6Z,9Z,12Z,15Z)/18:1(9Z)); TG(24:0/18:4(6Z,9Z,12Z,15Z)/20:1(11Z)); TG(24:0/18:4(6Z,9Z,12Z,15Z)/20:3(5Z,8Z,11Z)); TG(24:0/18:4(6Z,9Z,12Z,15Z)/22:1(13Z)); TG(24:0/18:4(6Z,9Z,12Z,15Z)/24:1(15Z)); TG(24:0/18:4(6Z,9Z,12Z,15Z)/18:2(9Z,12Z)); TG(24:0/18:4(6Z,9Z,12Z,15Z)/18:3(6Z,9Z,12Z)); TG(24:0/18:4(6Z,9Z,12Z,15Z)/20:2n6); TG(24:0/18:4(6Z,9Z,12Z,15Z)/20:3n6); TG(24:0/18:4(6Z,9Z,12Z,15Z)/20:4(5Z,8Z,11Z,14Z)); TG(24:0/18:4(6Z,9Z,12Z,15Z)/22:2(13Z,16Z)); TG(24:0/18:4(6Z,9Z,12Z,15Z)/22:4(7Z,10Z,13Z,16Z)); TG(24:0/18:4(6Z,9Z,12Z,15Z)/22:5(4Z,7Z,10Z,13Z,16Z)); TG(24:0/18:4(6Z,9Z,12Z,15Z)/18:3(9Z,12Z,15Z)); TG(24:0/18:4(6Z,9Z,12Z,15Z)/18:4(6Z,9Z,12Z,15Z)); TG(24:0/18:4(6Z,9Z,12Z,15Z)/20:4(8Z,11Z,14Z,17Z)); TG(24:0/18:4(6Z,9Z,12Z,15Z)/20:5(5Z,8Z,11Z,14Z,17Z)); TG(24:0/18:4(6Z,9Z,12Z,15Z)/22:5(7Z,10Z,13Z,16Z,19Z)); TG(24:0/18:4(6Z,9Z,12Z,15Z)/22:6(4Z,7Z,10Z,13Z,16Z,19Z)); TG(24:0/18:4(6Z,9Z,12Z,15Z)/O-18:0); TG(24:0/20:4(8Z,11Z,14Z,17Z)/24:0); TG(24:0/20:4(8Z,11Z,14Z,17Z)/14:1(9Z)); TG(24:0/20:4(8Z,11Z,14Z,17Z)/16:1(9Z)); TG(24:0/20:4(8Z,11Z,14Z,17Z)/18:1(11Z)); TG(24:0/20:4(8Z,11Z,14Z,17Z)/18:1(9Z)); TG(24:0/20:4(8Z,11Z,14Z,17Z)/20:1(11Z)); TG(24:0/20:4(8Z,11Z,14Z,17Z)/20:3(5Z,8Z,11Z)); TG(24:0/20:4(8Z,11Z,14Z,17Z)/22:1(13Z)); TG(24:0/20:4(8Z,11Z,14Z,17Z)/24:1(15Z)); TG(24:0/20:4(8Z,11Z,14Z,17Z)/18:2(9Z,12Z)); TG(24:0/20:4(8Z,11Z,14Z,17Z)/18:3(6Z,9Z,12Z)); TG(24:0/20:4(8Z,11Z,14Z,17Z)/20:2n6); TG(24:0/20:4(8Z,11Z,14Z,17Z)/20:3n6); TG(24:0/20:4(8Z,11Z,14Z,17Z)/20:4(5Z,8Z,11Z,14Z)); TG(24:0/20:4(8Z,11Z,14Z,17Z)/22:2(13Z,16Z)); TG(24:0/20:4(8Z,11Z,14Z,17Z)/22:4(7Z,10Z,13Z,16Z)); TG(24:0/20:4(8Z,11Z,14Z,17Z)/22:5(4Z,7Z,10Z,13Z,16Z)); TG(24:0/20:4(8Z,11Z,14Z,17Z)/18:3(9Z,12Z,15Z)); TG(24:0/20:4(8Z,11Z,14Z,17Z)/18:4(6Z,9Z,12Z,15Z)); TG(24:0/20:4(8Z,11Z,14Z,17Z)/20:4(8Z,11Z,14Z,17Z)); TG(24:0/20:4(8Z,11Z,14Z,17Z)/20:5(5Z,8Z,11Z,14Z,17Z)); TG(24:0/20:4(8Z,11Z,14Z,17Z)/22:5(7Z,10Z,13Z,16Z,19Z)); TG(24:0/20:4(8Z,11Z,14Z,17Z)/22:6(4Z,7Z,10Z,13Z,16Z,19Z)); TG(24:0/20:4(8Z,11Z,14Z,17Z)/O-18:0); TG(24:0/20:5(5Z,8Z,11Z,14Z,17Z)/24:0); TG(24:0/20:5(5Z,8Z,11Z,14Z,17Z)/14:1(9Z)); TG(24:0/20:5(5Z,8Z,11Z,14Z,17Z)/16:1(9Z)); TG(24:0/20:5(5Z,8Z,11Z,14Z,17Z)/18:1(11Z)); TG(24:0/20:5(5Z,8Z,11Z,14Z,17Z)/18:1(9Z)); TG(24:0/20:5(5Z,8Z,11Z,14Z,17Z)/20:1(11Z)); TG(24:0/20:5(5Z,8Z,11Z,14Z,17Z)/20:3(5Z,8Z,11Z)); TG(24:0/20:5(5Z,8Z,11Z,14Z,17Z)/22:1(13Z)); TG(24:0/20:5(5Z,8Z,11Z,14Z,17Z)/24:1(15Z)); TG(24:0/20:5(5Z,8Z,11Z,14Z,17Z)/18:2(9Z,12Z)); TG(24:0/20:5(5Z,8Z,11Z,14Z,17Z)/18:3(6Z,9Z,12Z)); TG(24:0/20:5(5Z,8Z,11Z,14Z,17Z)/20:2n6); TG(24:0/20:5(5Z,8Z,11Z,14Z,17Z)/20:3n6); TG(24:0/20:5(5Z,8Z,11Z,14Z,17Z)/20:4(5Z,8Z,11Z,14Z)); TG(24:0/20:5(5Z,8Z,11Z,14Z,17Z)/22:2(13Z,16Z)); TG(24:0/20:5(5Z,8Z,11Z,14Z,17Z)/22:4(7Z,10Z,13Z,16Z)); TG(24:0/20:5(5Z,8Z,11Z,14Z,17Z)/22:5(4Z,7Z,10Z,13Z,16Z)); TG(24:0/20:5(5Z,8Z,11Z,14Z,17Z)/18:3(9Z,12Z,15Z)); TG(24:0/20:5(5Z,8Z,11Z,14Z,17Z)/18:4(6Z,9Z,12Z,15Z)); TG(24:0/20:5(5Z,8Z,11Z,14Z,17Z)/20:4(8Z,11Z,14Z,17Z)); TG(24:0/20:5(5Z,8Z,11Z,14Z,17Z)/20:5(5Z,8Z,11Z,14Z,17Z)); TG(24:0/20:5(5Z,8Z,11Z,14Z,17Z)/22:5(7Z,10Z,13Z,16Z,19Z)); TG(24:0/20:5(5Z,8Z,11Z,14Z,17Z)/22:6(4Z,7Z,10Z,13Z,16Z,19Z)); TG(24:0/20:5(5Z,8Z,11Z,14Z,17Z)/O-18:0); TG(24:0/22:5(7Z,10Z,13Z,16Z,19Z)/24:0); TG(24:0/22:5(7Z,10Z,13Z,16Z,19Z)/14:1(9Z)); TG(24:0/22:5(7Z,10Z,13Z,16Z,19Z)/16:1(9Z)); TG(24:0/22:5(7Z,10Z,13Z,16Z,19Z)/18:1(11Z)); TG(24:0/22:5(7Z,10Z,13Z,16Z,19Z)/18:1(9Z)); TG(24:0/22:5(7Z,10Z,13Z,16Z,19Z)/20:1(11Z)); TG(24:0/22:5(7Z,10Z,13Z,16Z,19Z)/20:3(5Z,8Z,11Z)); TG(24:0/22:5(7Z,10Z,13Z,16Z,19Z)/22:1(13Z)); TG(24:0/22:5(7Z,10Z,13Z,16Z,19Z)/24:1(15Z)); TG(24:0/22:5(7Z,10Z,13Z,16Z,19Z)/18:2(9Z,12Z)); TG(24:0/22:5(7Z,10Z,13Z,16Z,19Z)/18:3(6Z,9Z,12Z)); TG(24:0/22:5(7Z,10Z,13Z,16Z,19Z)/20:2n6); TG(24:0/22:5(7Z,10Z,13Z,16Z,19Z)/20:3n6); TG(24:0/22:5(7Z,10Z,13Z,16Z,19Z)/20:4(5Z,8Z,11Z,14Z)); TG(24:0/22:5(7Z,10Z,13Z,16Z,19Z)/22:2(13Z,16Z)); TG(24:0/22:5(7Z,10Z,13Z,16Z,19Z)/22:4(7Z,10Z,13Z,16Z)); TG(24:0/22:5(7Z,10Z,13Z,16Z,19Z)/22:5(4Z,7Z,10Z,13Z,16Z)); TG(24:0/22:5(7Z,10Z,13Z,16Z,19Z)/18:3(9Z,12Z,15Z)); TG(24:0/22:5(7Z,10Z,13Z,16Z,19Z)/18:4(6Z,9Z,12Z,15Z)); TG(24:0/22:5(7Z,10Z,13Z,16Z,19Z)/20:4(8Z,11Z,14Z,17Z)); TG(24:0/22:5(7Z,10Z,13Z,16Z,19Z)/20:5(5Z,8Z,11Z,14Z,17Z)); TG(24:0/22:5(7Z,10Z,13Z,16Z,19Z)/22:5(7Z,10Z,13Z,16Z,19Z)); TG(24:0/22:5(7Z,10Z,13Z,16Z,19Z)/22:6(4Z,7Z,10Z,13Z,16Z,19Z)); TG(24:0/22:5(7Z,10Z,13Z,16Z,19Z)/O-18:0); TG(24:0/22:6(4Z,7Z,10Z,13Z,16Z,19Z)/24:0); TG(24:0/22:6(4Z,7Z,10Z,13Z,16Z,19Z)/14:1(9Z)); TG(24:0/22:6(4Z,7Z,10Z,13Z,16Z,19Z)/16:1(9Z)); TG(24:0/22:6(4Z,7Z,10Z,13Z,16Z,19Z)/18:1(11Z)); TG(24:0/22:6(4Z,7Z,10Z,13Z,16Z,19Z)/18:1(9Z)); TG(24:0/22:6(4Z,7Z,10Z,13Z,16Z,19Z)/20:1(11Z)); TG(24:0/22:6(4Z,7Z,10Z,13Z,16Z,19Z)/20:3(5Z,8Z,11Z)); TG(24:0/22:6(4Z,7Z,10Z,13Z,16Z,19Z)/22:1(13Z)); TG(24:0/22:6(4Z,7Z,10Z,13Z,16Z,19Z)/24:1(15Z)); TG(24:0/22:6(4Z,7Z,10Z,13Z,16Z,19Z)/18:2(9Z,12Z)); TG(24:0/22:6(4Z,7Z,10Z,13Z,16Z,19Z)/18:3(6Z,9Z,12Z)); TG(24:0/22:6(4Z,7Z,10Z,13Z,16Z,19Z)/20:2n6); TG(24:0/22:6(4Z,7Z,10Z,13Z,16Z,19Z)/20:3n6); TG(24:0/22:6(4Z,7Z,10Z,13Z,16Z,19Z)/20:4(5Z,8Z,11Z,14Z)); TG(24:0/22:6(4Z,7Z,10Z,13Z,16Z,19Z)/22:2(13Z,16Z)); TG(24:0/22:6(4Z,7Z,10Z,13Z,16Z,19Z)/22:4(7Z,10Z,13Z,16Z)); TG(24:0/22:6(4Z,7Z,10Z,13Z,16Z,19Z)/22:5(4Z,7Z,10Z,13Z,16Z)); TG(24:0/22:6(4Z,7Z,10Z,13Z,16Z,19Z)/18:3(9Z,12Z,15Z)); TG(24:0/22:6(4Z,7Z,10Z,13Z,16Z,19Z)/18:4(6Z,9Z,12Z,15Z)); TG(24:0/22:6(4Z,7Z,10Z,13Z,16Z,19Z)/20:4(8Z,11Z,14Z,17Z)); TG(24:0/22:6(4Z,7Z,10Z,13Z,16Z,19Z)/20:5(5Z,8Z,11Z,14Z,17Z)); TG(24:0/22:6(4Z,7Z,10Z,13Z,16Z,19Z)/22:5(7Z,10Z,13Z,16Z,19Z)); TG(24:0/22:6(4Z,7Z,10Z,13Z,16Z,19Z)/22:6(4Z,7Z,10Z,13Z,16Z,19Z)); TG(24:0/22:6(4Z,7Z,10Z,13Z,16Z,19Z)/O-18:0); TG(24:0/O-18:0/24:0); TG(24:0/O-18:0/14:1(9Z)); TG(24:0/O-18:0/16:1(9Z)); TG(24:0/O-18:0/18:1(11Z)); TG(24:0/O-18:0/18:1(9Z)); TG(24:0/O-18:0/20:1(11Z)); TG(24:0/O-18:0/20:3(5Z,8Z,11Z)); TG(24:0/O-18:0/22:1(13Z)); TG(24:0/O-18:0/24:1(15Z)); TG(24:0/O-18:0/18:2(9Z,12Z)); TG(24:0/O-18:0/18:3(6Z,9Z,12Z)); TG(24:0/O-18:0/20:2n6); TG(24:0/O-18:0/20:3n6); TG(24:0/O-18:0/20:4(5Z,8Z,11Z,14Z)); TG(24:0/O-18:0/22:2(13Z,16Z)); TG(24:0/O-18:0/22:4(7Z,10Z,13Z,16Z)); TG(24:0/O-18:0/22:5(4Z,7Z,10Z,13Z,16Z)); TG(24:0/O-18:0/18:3(9Z,12Z,15Z)); TG(24:0/O-18:0/18:4(6Z,9Z,12Z,15Z)); TG(24:0/O-18:0/20:4(8Z,11Z,14Z,17Z)); TG(24:0/O-18:0/20:5(5Z,8Z,11Z,14Z,17Z)); TG(24:0/O-18:0/22:5(7Z,10Z,13Z,16Z,19Z)); TG(24:0/O-18:0/22:6(4Z,7Z,10Z,13Z,16Z,19Z)); TG(14:1(9Z)/14:0/14:1(9Z)); TG(14:1(9Z)/14:0/16:1(9Z)); TG(14:1(9Z)/14:0/18:1(11Z)); TG(14:1(9Z)/14:0/18:1(9Z)); TG(14:1(9Z)/14:0/20:1(11Z)); TG(14:1(9Z)/14:0/20:3(5Z,8Z,11Z)); TG(14:1(9Z)/14:0/22:1(13Z)); TG(14:1(9Z)/14:0/24:1(15Z)); TG(14:1(9Z)/14:0/18:2(9Z,12Z)); TG(14:1(9Z)/14:0/18:3(6Z,9Z,12Z)); TG(14:1(9Z)/14:0/20:2n6); TG(14:1(9Z)/14:0/20:3n6); TG(14:1(9Z)/14:0/20:4(5Z,8Z,11Z,14Z)); TG(14:1(9Z)/14:0/22:2(13Z,16Z)); TG(14:1(9Z)/14:0/22:4(7Z,10Z,13Z,16Z)); TG(14:1(9Z)/14:0/22:5(4Z,7Z,10Z,13Z,16Z)); TG(14:1(9Z)/14:0/18:3(9Z,12Z,15Z)); TG(14:1(9Z)/14:0/18:4(6Z,9Z,12Z,15Z)); TG(14:1(9Z)/14:0/20:4(8Z,11Z,14Z,17Z)); TG(14:1(9Z)/14:0/20:5(5Z,8Z,11Z,14Z,17Z)); TG(14:1(9Z)/14:0/22:5(7Z,10Z,13Z,16Z,19Z)); TG(14:1(9Z)/14:0/22:6(4Z,7Z,10Z,13Z,16Z,19Z)); TG(14:1(9Z)/14:0/O-18:0); TG(14:1(9Z)/15:0/14:1(9Z)); TG(14:1(9Z)/15:0/16:1(9Z)); TG(14:1(9Z)/15:0/18:1(11Z)); TG(14:1(9Z)/15:0/18:1(9Z)); TG(14:1(9Z)/15:0/20:1(11Z)); TG(14:1(9Z)/15:0/20:3(5Z,8Z,11Z)); TG(14:1(9Z)/15:0/22:1(13Z)); TG(14:1(9Z)/15:0/24:1(15Z)); TG(14:1(9Z)/15:0/18:2(9Z,12Z)); TG(14:1(9Z)/15:0/18:3(6Z,9Z,12Z)); TG(14:1(9Z)/15:0/20:2n6); TG(14:1(9Z)/15:0/20:3n6); TG(14:1(9Z)/15:0/20:4(5Z,8Z,11Z,14Z)); TG(14:1(9Z)/15:0/22:2(13Z,16Z)); TG(14:1(9Z)/15:0/22:4(7Z,10Z,13Z,16Z)); TG(14:1(9Z)/15:0/22:5(4Z,7Z,10Z,13Z,16Z)); TG(14:1(9Z)/15:0/18:3(9Z,12Z,15Z)); TG(14:1(9Z)/15:0/18:4(6Z,9Z,12Z,15Z)); TG(14:1(9Z)/15:0/20:4(8Z,11Z,14Z,17Z)); TG(14:1(9Z)/15:0/20:5(5Z,8Z,11Z,14Z,17Z)); TG(14:1(9Z)/15:0/22:5(7Z,10Z,13Z,16Z,19Z)); TG(14:1(9Z)/15:0/22:6(4Z,7Z,10Z,13Z,16Z,19Z)); TG(14:1(9Z)/15:0/O-18:0); TG(14:1(9Z)/16:0/14:1(9Z)); TG(14:1(9Z)/16:0/16:1(9Z)); TG(14:1(9Z)/16:0/18:1(11Z)); TG(14:1(9Z)/16:0/18:1(9Z)); TG(14:1(9Z)/16:0/20:1(11Z)); TG(14:1(9Z)/16:0/20:3(5Z,8Z,11Z)); TG(14:1(9Z)/16:0/22:1(13Z)); TG(14:1(9Z)/16:0/24:1(15Z)); TG(14:1(9Z)/16:0/18:2(9Z,12Z)); TG(14:1(9Z)/16:0/18:3(6Z,9Z,12Z)); TG(14:1(9Z)/16:0/20:2n6); TG(14:1(9Z)/16:0/20:3n6); TG(14:1(9Z)/16:0/20:4(5Z,8Z,11Z,14Z)); TG(14:1(9Z)/16:0/22:2(13Z,16Z)); TG(14:1(9Z)/16:0/22:4(7Z,10Z,13Z,16Z)); TG(14:1(9Z)/16:0/22:5(4Z,7Z,10Z,13Z,16Z)); TG(14:1(9Z)/16:0/18:3(9Z,12Z,15Z)); TG(14:1(9Z)/16:0/18:4(6Z,9Z,12Z,15Z)); TG(14:1(9Z)/16:0/20:4(8Z,11Z,14Z,17Z)); TG(14:1(9Z)/16:0/20:5(5Z,8Z,11Z,14Z,17Z)); TG(14:1(9Z)/16:0/22:5(7Z,10Z,13Z,16Z,19Z)); TG(14:1(9Z)/16:0/22:6(4Z,7Z,10Z,13Z,16Z,19Z)); TG(14:1(9Z)/16:0/O-18:0); TG(14:1(9Z)/18:0/14:1(9Z)); TG(14:1(9Z)/18:0/16:1(9Z)); TG(14:1(9Z)/18:0/18:1(11Z)); TG(14:1(9Z)/18:0/18:1(9Z)); TG(14:1(9Z)/18:0/20:1(11Z)); TG(14:1(9Z)/18:0/20:3(5Z,8Z,11Z)); TG(14:1(9Z)/18:0/22:1(13Z)); TG(14:1(9Z)/18:0/24:1(15Z)); TG(14:1(9Z)/18:0/18:2(9Z,12Z)); TG(14:1(9Z)/18:0/18:3(6Z,9Z,12Z)); TG(14:1(9Z)/18:0/20:2n6); TG(14:1(9Z)/18:0/20:3n6); TG(14:1(9Z)/18:0/20:4(5Z,8Z,11Z,14Z)); TG(14:1(9Z)/18:0/22:2(13Z,16Z)); TG(14:1(9Z)/18:0/22:4(7Z,10Z,13Z,16Z)); TG(14:1(9Z)/18:0/22:5(4Z,7Z,10Z,13Z,16Z)); TG(14:1(9Z)/18:0/18:3(9Z,12Z,15Z)); TG(14:1(9Z)/18:0/18:4(6Z,9Z,12Z,15Z)); TG(14:1(9Z)/18:0/20:4(8Z,11Z,14Z,17Z)); TG(14:1(9Z)/18:0/20:5(5Z,8Z,11Z,14Z,17Z)); TG(14:1(9Z)/18:0/22:5(7Z,10Z,13Z,16Z,19Z)); TG(14:1(9Z)/18:0/22:6(4Z,7Z,10Z,13Z,16Z,19Z)); TG(14:1(9Z)/18:0/O-18:0); TG(14:1(9Z)/20:0/14:1(9Z)); TG(14:1(9Z)/20:0/16:1(9Z)); TG(14:1(9Z)/20:0/18:1(11Z)); TG(14:1(9Z)/20:0/18:1(9Z)); TG(14:1(9Z)/20:0/20:1(11Z)); TG(14:1(9Z)/20:0/20:3(5Z,8Z,11Z)); TG(14:1(9Z)/20:0/22:1(13Z)); TG(14:1(9Z)/20:0/24:1(15Z)); TG(14:1(9Z)/20:0/18:2(9Z,12Z)); TG(14:1(9Z)/20:0/18:3(6Z,9Z,12Z)); TG(14:1(9Z)/20:0/20:2n6); TG(14:1(9Z)/20:0/20:3n6); TG(14:1(9Z)/20:0/20:4(5Z,8Z,11Z,14Z)); TG(14:1(9Z)/20:0/22:2(13Z,16Z)); TG(14:1(9Z)/20:0/22:4(7Z,10Z,13Z,16Z)); TG(14:1(9Z)/20:0/22:5(4Z,7Z,10Z,13Z,16Z)); TG(14:1(9Z)/20:0/18:3(9Z,12Z,15Z)); TG(14:1(9Z)/20:0/18:4(6Z,9Z,12Z,15Z)); TG(14:1(9Z)/20:0/20:4(8Z,11Z,14Z,17Z)); TG(14:1(9Z)/20:0/20:5(5Z,8Z,11Z,14Z,17Z)); TG(14:1(9Z)/20:0/22:5(7Z,10Z,13Z,16Z,19Z)); TG(14:1(9Z)/20:0/22:6(4Z,7Z,10Z,13Z,16Z,19Z)); TG(14:1(9Z)/20:0/O-18:0); TG(14:1(9Z)/22:0/14:1(9Z)); TG(14:1(9Z)/22:0/16:1(9Z)); TG(14:1(9Z)/22:0/18:1(11Z)); TG(14:1(9Z)/22:0/18:1(9Z)); TG(14:1(9Z)/22:0/20:1(11Z)); TG(14:1(9Z)/22:0/20:3(5Z,8Z,11Z)); TG(14:1(9Z)/22:0/22:1(13Z)); TG(14:1(9Z)/22:0/24:1(15Z))